One subsystem of AGORA2 Streptococcus intermedius F0395, a genome-scale metabolic model of Streptococcus intermedius F0395, version 2.01: 17 reactions and 27 genes.

1. acetate kinase, EC 2.7.2.1
   Acetate + ATP <-> Acetyl phosphate + ADP  (cytosol)
   Genes: HMPREF9682_RS06925 or WP_003070781.1
   MetaNetX MNXR390

2. phosphotransacetylase, EC 2.3.1.8
   Acetyl-CoA + hydrogenphosphate <-> Acetyl phosphate + Coenzyme A  (cytosol)
   Genes: WP_003069485.1 or HMPREF9682_RS03540
   MetaNetX MNXR4502

3. (R)-Acetoin racemase
   (R)-Acetoin <-> (S)-Acetoin  (cytosol)
   Genes: WP_003070987.1 or HMPREF9682_RS07695

4. alcohol dehydrogenase (glycerol), EC 1.1.1.1
   D-Glyceraldehyde + proton + Nicotinamide adenine dinucleotide - reduced <-> Glycerol + Nicotinamide adenine dinucleotide  (cytosol)
   Genes: HMPREF9682_RS08100
   MetaNetX MNXR68334

5. Hydroxyacylglutathione Hydrolase, EC 3.1.2.6
   Water + (R)-S-lactoylglutathionate(1-) -> Reduced glutathione + proton + D-lactate  (cytosol)
   Genes: HMPREF9682_RS04415
   Rhea 25248; KEGG R01736; MetaNetX MNXR100353

6. S lactate acetaldehyde lyase formate forming
   L-lactate -> Acetaldehyde + Formate  (cytosol)
   Genes: HMPREF9682_RS02225

7. acetaldehyde dehydrogenase (acetylating), EC 1.2.1.10
   Acetaldehyde + Coenzyme A + Nicotinamide adenine dinucleotide <-> Acetyl-CoA + proton + Nicotinamide adenine dinucleotide - reduced  (cytosol)
   Genes: HMPREF9682_RS08100
   MetaNetX MNXR353

8. Acetyl-CoA:carbon-dioxide ligase (ADP-forming), EC 6.4.1.2
   Acetyl-CoA + Carboxybiotin-carboxyl-carrier protein -> Holocarboxylase (biotin covalent bound to Lys residue of apoC) + Malonyl-CoA  (cytosol)
   Genes: HMPREF9682_RS05810 and HMPREF9682_RS05815
   MetaNetX MNXR48676

9. L-Lactate dehydrogenase, irreversible
   2 Ferricytochrome c + L-lactate -> 2 Ferrocytochrome C + 2 proton + Pyruvate  (cytosol)
   Genes: WP_003069027.1 or HMPREF9682_RS02425

10. 2-aceto-2-hydroxybutanoate synthase, EC 2.2.1.6
   2-Oxobutanoate + proton + Pyruvate -> (S)-2-Aceto-2-hydroxybutanoate + Carbon dioxide  (cytosol)
   Genes: WP_003069786.1
   MetaNetX MNXR76182

11. pyruvate formate lyase, EC 2.3.1.54
   Coenzyme A + Pyruvate -> Acetyl-CoA + Formate  (cytosol)
   Genes: (HMPREF9682_RS07495 or HMPREF9682_RS01095) or (HMPREF9682_RS05035 or HMPREF9682_RS01065)
   MetaNetX MNXR4175

12. pyruvate oxidase, EC 1.2.3.3
   proton + O2 + hydrogenphosphate + Pyruvate -> Acetyl phosphate + Carbon dioxide + Hydrogen peroxide  (cytosol)
   Genes: HMPREF9682_RS07310 or WP_003070885.1
   MetaNetX MNXR4372

13. L-Lactate dehydrogenase (ubiquinone), EC 1.1.2.3
   L-lactate + Ubiquinone-8 -> Pyruvate + Ubiquinol-8  (cytosol)
   Genes: WP_003069027.1 or HMPREF9682_RS02425
   MetaNetX MNXR55668

14. L-Lactate dehydrogenase (menaquinone), EC 1.1.2.3
   L-lactate + Menaquinone 8 -> Menaquinol 8 + Pyruvate  (cytosol)
   Genes: WP_003069027.1 or HMPREF9682_RS02425
   MetaNetX MNXR69304

15. phosphoenolpyruvate carboxylase, reversible, EC 4.1.1.31
   proton + Oxaloacetate + hydrogenphosphate <-> Carbon dioxide + Water + Phosphoenolpyruvate  (cytosol)
   Genes: WP_003068534.1 or HMPREF9682_RS01185
   MetaNetX MNXR4381

16. Dihydroxyacetone phosphotransferase, EC 2.7.1.121
   glycerone + Phosphoenolpyruvate -> Dihydroxyacetone phosphate + Pyruvate  (cytosol)
   Genes: HMPREF9682_RS08215 or HMPREF9682_RS08215 or HMPREF9682_RS08220 or HMPREF9682_RS08225
   MetaNetX MNXR1539

17. Pyrophosphate:acetate phosphotransferase
   Acetate + Diphosphate -> Acetyl phosphate + hydrogenphosphate  (cytosol)
   Genes: WP_003069905.1 or HMPREF9682_RS04595
   MetaNetX MNXR8294

Subsystem: Pyruvate metabolism